One subsystem of AGORA2 Bacillus cereus VD142, a genome-scale metabolic model of Bacillus cereus VD142, version 2.01: 18 reactions and 29 genes.

reaction | equation | compartment | EC | gene rule | PMID
L-aspartate oxidase | L-aspartate + Water + O2 => Hydrogen peroxide + Ammonium + Oxaloacetate | cytosol | 1.4.3.16 | WP_002088799.1 or IC3_RS14555 | -
L-aspartate oxidase | L-aspartate + Fumarate => proton + Iminoaspartate + Succinate | cytosol | 1.4.3.16 | - | -
quinolinate synthase | Dihydroxyacetone phosphate + Iminoaspartate => 2 Water + hydrogenphosphate + quinolinate(2-) | cytosol | 4.1.99.- | 718224.3.3655.peg | -
Nicotinate-Nucleotide Diphosphorylase (Carboxylating) | 2 proton + 5-Phospho-alpha-D-ribose 1-diphosphate + quinolinate(2-) => Carbon dioxide + Nicotinate D-ribonucleotide + Diphosphate | cytosol | 2.4.2.19 | 718224.3.3656.peg | -
Nicotinate-Nucleotide Adenylyltransferase | ATP + proton + Nicotinate D-ribonucleotide => Deamino-NAD+ + Diphosphate | cytosol | 2.7.7.1, 2.7.7.18 | 718224.3.3564_4.peg | -
NAD synthase (nh3) | ATP + Deamino-NAD+ + Ammonium => AMP + proton + Nicotinamide adenine dinucleotide + Diphosphate | cytosol | 6.3.1.5, 6.3.5.1 | 718224.3.1346.peg | -
Nicotinate-nucleotide dimethylbenzimidazole phosphoribosyltransferase | 5,6-Dimethylbenzimidazole + Nicotinate D-ribonucleotide => N1-(5-Phospho-alpha-D-ribosyl)-5,6-dimethylbenzimidazole + proton + Nicotinate | cytosol | 2.4.2.21 | - | -
NAPRTase | proton + Nicotinate + 5-Phospho-alpha-D-ribose 1-diphosphate => Nicotinate D-ribonucleotide + Diphosphate | cytosol | 2.4.2.11 | WP_002010465.1 or IC3_RS25660 or IC3_RS15705 or WP_002089034.1 | -
Nicotinate D-Ribonucleotide Phosphohydrolase | Water + Nicotinate D-ribonucleotide => Nicotinate D-ribonucleoside + hydrogenphosphate | cytosol | 3.1.3.-, 3.1.3.5 | IC3_RS12955 | -
nucleotide phosphatase | proton + Nicotinate + alpha-D-Ribose 1-phosphate <=> Nicotinate D-ribonucleoside + hydrogenphosphate | cytosol | 2.4.2.1 | (IC3_RS12885 or IC3_RS03390 or IC3_RS22330) or (WP_001078443.1 or WP_000110704.1) | -
Nicotinamide-D-Ribonucleotide Amidohydrolase | Water + NMN <=> Ammonium + Nicotinate D-ribonucleotide | cytosol | 3.5.1.42 | IC3_RS17555 or WP_002084530.1 or IC3_RS18905 or WP_002085160.1 or WP_002084784.1 or IC3_RS16760 | -
L-aspartate oxidase | L-aspartate + O2 => Hydrogen peroxide + proton + Iminoaspartate | cytosol | 1.4.3.16 | 718224.3.3657.peg | -
NAD Kinase | ATP + Nicotinamide adenine dinucleotide => ADP + proton + Nicotinamide adenine dinucleotide phosphate | cytosol | 2.7.1.23 | WP_000673196.1 or IC3_RS02115 | -
NAD kinase (dTTP) | dTTP + Nicotinamide adenine dinucleotide => dTDP + proton + Nicotinamide adenine dinucleotide phosphate | cytosol | 2.7.1.23 | WP_000673196.1 or IC3_RS02115 | -
nicotinamide-nucleotide adenylyltransferase | ATP + proton + NMN => Nicotinamide adenine dinucleotide + Diphosphate | cytosol | 2.7.7.1, 2.7.7.18 | IC3_RS13780 or IC3_RS14095 | -
NMN phosphatase | ADP + proton + NMN => ATP + N-Ribosylnicotinamide | cytosol | 3.1.3.2 | IC3_RS11470 | -
Purine-Nucleoside Phosphorylase | hydrogenphosphate + N-Ribosylnicotinamide <=> proton + Nicotinamide + alpha-D-Ribose 1-phosphate | cytosol | 2.4.2.-, 2.4.2.1 | (IC3_RS22330 or IC3_RS12885 or IC3_RS03390) or IC3_RS12885 or (WP_001078443.1 or WP_000110704.1) | -
nicotinamidase | Water + Nicotinamide => Nicotinate + Ammonium | cytosol | 3.5.1.19 | IC3_RS06785 | -

Genes: WP_002088799.1, IC3_RS14555, 718224.3.3657.peg, WP_000673196.1, IC3_RS02115, 718224.3.1346.peg, WP_002010465.1, IC3_RS25660, IC3_RS15705, WP_002089034.1, IC3_RS13780, IC3_RS14095, IC3_RS11470, IC3_RS06785, 718224.3.3564_4.peg, 718224.3.3656.peg, IC3_RS12885, IC3_RS03390, IC3_RS22330, WP_001078443.1, WP_000110704.1, IC3_RS12955, 718224.3.3655.peg, IC3_RS17555, WP_002084530.1, IC3_RS18905, WP_002085160.1, WP_002084784.1, IC3_RS16760

Subsystem: NAD metabolism